Flavonoid, isoflavonoid, and polyphenol metabolism in Escherichia coli KTE5
Subsystem of AGORA2 Escherichia coli KTE5, a genome-scale metabolic model of Escherichia coli KTE5, version 2.01. It holds 24 reactions and 23 genes.

1. S-Adenosyl-L-methionine:zymosterol C-methyltransferase
   S-Adenosyl-L-methionine + zymosterol <=> S-Adenosyl-L-homocysteine + Fecosterol + H+  (cytosol)
   Genes: WCE_RS09975 or WP_000816232.1

2. S-Adenosyl-L-methionine: Cycloartenol Methyltransferase
   S-Adenosyl-L-methionine + Cycloartenol <=> 24-Methylenecycloartanol + S-Adenosyl-L-homocysteine + H+  (cytosol)
   Genes: WP_000816232.1 or WCE_RS09975

3. S-Adenosyl-L-methionine:cytochrome-c-L-lysine N6-methyltransferase
   Protein N6,N6-dimethyl-L-lysine + S-Adenosyl-L-methionine <=> Protein N6,N6,N6-trimethyl-L-lysine + S-Adenosyl-L-homocysteine  (cytosol)
   Genes: WCE_RS13425

4. S-Adenosyl-L-methionine:calmodulin-L-lysine N6-methyltransferase
   S-Adenosyl-L-methionine + Calmodulin L-lysine <=> S-Adenosyl-L-homocysteine + Calmodulin N6-methyl-L-lysine + H+  (cytosol)
   Genes: WCE_RS13425

5. S-adenosyl-L-methionine:16-methoxy-2,3-dihydro-3-hydroxytabersonine N-methyltransferase
   16-Methoxy-2,3-dihydro-3-hydroxytabersonine + S-Adenosyl-L-methionine <=> S-Adenosyl-L-homocysteine + Deacetoxyvindoline + H+  (cytosol)
   Genes: WP_000805462.1 or WCE_RS00350

6. S-Adenosyl-L-methionine:5,7,4-trihydroxyflavone 4-O-methyltransferase
   S-Adenosyl-L-methionine + Apigenin <=> Acacetin + S-Adenosyl-L-homocysteine + H+  (cytosol)
   Genes: WP_000098896.1 or WCE_RS16780

7. hydroxycinnamoyl-CoA:anthocyanidin 3,5-diglucoside 5-O-glucoside-6-O-hydroxycinnamoyltransferase
   Caffeoyl-CoA + Pelargonidin 3,5-di-beta-D-glucoside <=> CoA + H+ + Pelargonidin 3-glucoside 5-caffeoylglucoside  (cytosol)
   Genes: WCE_RS05185

8. hydroxycinnamoyl-CoA:anthocyanidin 3,5-diglucoside 5-O-glucoside-6-O-hydroxycinnamoyltransferase
   Caffeoyl-CoA + Delphinidin 3,5-diglucoside <=> CoA + Delphinidin 3-glucoside 5-caffoyl-glucoside + H+  (cytosol)
   Genes: WCE_RS05185

9. hydroxycinnamoyl-CoA:anthocyanidin 3,5-diglucoside 5-O-glucoside-6-O-hydroxycinnamoyltransferase
   4-coumaroyl-CoA(4-) + Pelargonidin 3,5-di-beta-D-glucoside <=> Pelargonidin 3-O-beta-D-glucoside 5-O-(6-coumaroyl-beta-D-glucoside) + CoA  (cytosol)
   Genes: WCE_RS05185

10. hydroxycinnamoyl-CoA:anthocyanidin 3,5-diglucoside 5-O-glucoside-6-O-hydroxycinnamoyltransferase
   4-coumaroyl-CoA(4-) + Delphinidin 3,5-diglucoside <=> Delphinidin 3-O-beta-D-glucoside 5-O-(6-coumaroyl-beta-D-glucoside) + CoA  (cytosol)
   Genes: WCE_RS05185

11. hydroxycinnamoyl-CoA:anthocyanidin 3,5-diglucoside 5-O-glucoside-6-O-hydroxycinnamoyltransferase
   Caffeoyl-CoA + Cyanin <=> Cyanidin 3-glucoside 5-caffeoylglucoside + CoA + H+  (cytosol)
   Genes: WCE_RS05185

12. hydroxycinnamoyl-CoA:anthocyanidin 3,5-diglucoside 5-O-glucoside-6-O-hydroxycinnamoyltransferase
   4-coumaroyl-CoA(4-) + Cyanin <=> Cyanidin 3-O-beta-D-glucoside 5-O-(6-coumaroyl-beta-D-glucoside) + CoA  (cytosol)
   Genes: WCE_RS05185

13. Kievitone-hydrate hydro-lyase
   Kievitone hydrate <=> H2O + Kievitone  (cytosol)
   Genes: WCE_RS18165

14. 4-Methylumbelliferyl-acetate acylhydrolase
   4-Methylumbelliferyl acetate + H2O <=> Acetate + H+ + Hymecromone  (cytosol)
   Genes: WCE_RS23470 or WP_000801795.1

15. Malonyl-CoA:anthranilate N-malonyltransferase
   anthranilate + Malonyl-CoA <=> CoA + N-Malonylanthranilate  (cytosol)
   Genes: WCE_RS00200 or WP_001186656.1

16. (R)-mandelate:NAD+ 2-oxidoreductase
   NAD+ + (R)-Mandelate <=> Benzoylformate + H+ + NADH  (cytosol)
   Genes: WCE_RS06680 or WP_001289178.1 or WP_000799949.1

17. quercetin:oxygen 2,3-oxidoreductase (decyclizing)
   O2 + Quercetin <=> 2-Protocatechoylphloroglucinolcarboxylate + carbon monoxide  (cytosol)
   Genes: WP_000639816.1

18. (R)-(+)-Citronellal:NAD+ Oxidoreductase
   H2O + NAD+ + (R)-(+)-Citronellal <=> Citronellate + 2 H+ + NADH  (cytosol)
   Genes: WP_001289178.1 or WCE_RS06680 or WP_000799949.1

19. (S)-(-)-Citronellal:NAD+ Oxidoreductase
   H2O + NAD+ + (S)-3,7-Dimethyloct-6-enal <=> Citronellate + 2 H+ + NADH  (cytosol)
   Genes: WCE_RS06680 or WP_001289178.1 or WP_000799949.1

20. thiomorpholine-3-carboxylate:NADP+ 5,6-oxidoreductase
   NADP+ + Thiomorpholine 3-carboxylate <=> 3,4-Dehydrothiomorpholine-3-carboxylate + H+ + NADPH  (cytosol)
   Genes: WP_001028100.1 or WP_001179442.1 or WCE_RS21185

21. thiomorpholine-3-carboxylate:NAD+ 5,6-oxidoreductase
   NAD+ + Thiomorpholine 3-carboxylate <=> 3,4-Dehydrothiomorpholine-3-carboxylate + H+ + NADH  (cytosol)
   Genes: WCE_RS21185 or WP_001179442.1 or WP_001028100.1

22. UDPglucose:gibberellin 2-O-beta-D-glucosyltransferase
   Gibberellin 3 + UDPglucose <=> Gibberellin 2-O-beta-D-glucoside + H+ + UDP  (cytosol)
   Genes: WP_001514371.1

23. violaxanthin-neoxanthin isomerase (epoxide-opening)
   Violaxanthin <=> Neoxanthin  (cytosol)
   Genes: WCE_RS01045 or WCE_RS22090

24. violaxanthin-neoxanthin isomerase (epoxide-opening)
   9-cis-Neoxanthin <=> 9-cis-Violaxanthin  (cytosol)
   Genes: WCE_RS22090 or WCE_RS01045